Cardiolipin Biosynthesis CL(18:1(9Z)/20:4(5Z,8Z,11Z,14Z)/20:5(5Z,8Z,11Z,14Z,17Z)/20:5(5Z,8Z,11Z,14Z,17Z)) (SMP0293119)

Organism: Mus musculus
Category: Metabolite Pathway / Metabolic

Summary
Cardiolipin (CL) is an important component of the inner mitochondrial membrane where it constitutes about 20% of the total lipid composition. It is essential for the optimal function of numerous enzymes that are involved in mitochondrial energy metabolism (Wikipedia). Cardiolipin biosynthesis occurs mainly in the mitochondria, but there also exists an alternative synthesis route for CDP-diacylglycerol that takes place in the endoplasmic reticulum. This second route may supplement this pathway. All membrane-localized enzymes are coloured dark green in the image. First, dihydroxyacetone phosphate (or glycerone phosphate) from glycolysis is used by the cytosolic enzyme glycerol-3-phosphate dehydrogenase [NAD(+)] to synthesize sn-glycerol 3-phosphate. Second, the mitochondrial outer membrane enzyme glycerol-3-phosphate acyltransferase esterifies an acyl-group to the sn-1 position of sn-glycerol 3-phosphate to form 1-acyl-sn-glycerol 3-phosphate (lysophosphatidic acid or LPA). Third, the enzyme 1-acyl-sn-glycerol-3-phosphate acyltransferase converts LPA into phosphatidic acid (PA or 1,2-diacyl-sn-glycerol 3-phosphate) by esterifying an acyl-group to the sn-2 position of the glycerol backbone. PA is then transferred to the inner mitochondrial membrane to continue cardiolipin synthesis. Fourth, magnesium-dependent phosphatidate cytidylyltransferase catalyzes the conversion of PA into CDP-diacylglycerol. Fifth, CDP-diacylglycerol--glycerol-3-phosphate 3-phosphatidyltransferase synthesizes phosphatidylglycerophosphate (PGP). Sixth, phosphatidylglycerophosphatase and protein-tyrosine phosphatase dephosphorylates PGP to form phosphatidylglycerol (PG). Last, cardiolipin synthase catalyzes the synthesis of cardiolipin by transferring a phosphatidyl group from a second CDP-diacylglycerol to PG. It requires a divalent metal cation cofactor.

Reactions among these elements
1. Dihydroxyacetone phosphate + NADH => Glycerol 3-phosphate + NAD; enzyme: Glycerol-3-phosphate dehydrogenase [NAD(+)], cytoplasmic (Gpd1)
2. Oleoyl-CoA + Glycerol 3-phosphate => Coenzyme A + LysoPA(18:1(9Z)/0:0); enzyme: Glycerol-3-phosphate acyltransferase (Gpam), glycerol-3-phosphate acyltransferase
3. LysoPA(18:1(9Z)/0:0) + Arachidonyl-CoA => PA(18:1(9Z)/20:4(5Z,8Z,11Z,14Z)) + Coenzyme A; enzyme: 1-Acyl-sn-glycerol-3-phosphate acyltransferase epsilon (Agpat5)
4. Cytidine triphosphate + PA(18:1(9Z)/20:4(5Z,8Z,11Z,14Z)) => Pyrophosphate + CDP-DG(18:1(9Z)/20:4(5Z,8Z,11Z,14Z)); enzyme: Phosphatidate cytidylyltransferase 2 (Cds2)
5. CDP-DG(18:1(9Z)/20:4(5Z,8Z,11Z,14Z)) + Glycerol 3-phosphate => PGP(18:1(9Z)/20:4(5Z,8Z,11Z,14Z)) + Cytidine monophosphate; enzyme: CDP-diacylglycerol--glycerol-3-phosphate 3-phosphatidyltransferase, mitochondrial (Pgs1)

Proteins
Glycerol-3-phosphate dehydrogenase [NAD(+)], cytoplasmic (Gpd1, P13707); Glycerol-3-phosphate dehydrogenase [NAD(+)], cytoplasmic (Gpd1, Q5DTS5); 1-Acyl-sn-glycerol-3-phosphate acyltransferase epsilon (Agpat5, Q9D1E8); 1-acyl-sn-glycerol-3-phosphate acyltransferase epsilon (Agpat5, Q8CGN6); Phosphatidate cytidylyltransferase 2 (Cds2, Q99L43); Phosphatidate cytidylyltransferase 2 (Cds2, Q6NSU1); CDP-diacylglycerol--glycerol-3-phosphate 3-phosphatidyltransferase, mitochondrial (Pgs1, Q8BHF7); CDP-diacylglycerol--glycerol-3-phosphate 3-phosphatidyltransferase, mitochondrial (Pgs1, Q8R4R7); Phosphatidylglycerophosphatase and protein-tyrosine phosphatase 1 (Ptpmt1, Q66GT5); Phosphatidylglycerophosphatase and protein-tyrosine phosphatase 1 (Ptpmt1, Q9D622); Glycerol-3-phosphate acyltransferase; Cardiolipin synthase

Genes in the diagram
Gpam, Crls1

Metabolites
Arachidonyl-CoA; CDP-DG(18:1(9Z)/20:4(5Z,8Z,11Z,14Z)); CDP-DG(20:5(5Z,8Z,11Z,14Z,17Z)/20:5(5Z,8Z,11Z,14Z,17Z)); CL(18:1(9Z)/20:4(5Z,8Z,11Z,14Z)/20:5(5Z,8Z,11Z,14Z,17Z)/20:5(5Z,8Z,11Z,14Z,17Z)); Coenzyme A; Cytidine monophosphate; Cytidine triphosphate; Dihydroxyacetone phosphate; Glycerol 3-phosphate; Hydrogen Ion; LysoPA(18:1(9Z)/0:0); NAD; NADH; Oleoyl-CoA; PA(18:1(9Z)/20:4(5Z,8Z,11Z,14Z)); PG(16:0/16:0); PGP(18:1(9Z)/20:4(5Z,8Z,11Z,14Z)); Phosphate; Pyrophosphate; Water

References
PMID 3027100, PMID 3755721, PMID 3015943, PMID 1721057, PMID 16682971, PMID 16141072